Unassigned in an organism or community that the file does not name
Subsystem of 163 (SBRG/bigg_models), a genome-scale metabolic model of an organism or community that the file does not name. It holds 28 reactions and 31 genes.

reaction | equation | compartment | EC | gene rule | PMID
Aconitate isomerase (spontaneous) | trans-Aconitate <-> cis-Aconitate | cytosol | 5.3.3.7 | none (spontaneous) | -
Trans-aconitate methyltransferase | trans-Aconitate + S-Adenosyl-L-methionine -> S-Adenosyl-L-homocysteine + E-3-carboxy-2-pentenedioate 6-methyl ester | cytosol | 2.1.1.144 | SFV_1576 | -
Apolipoprotein N-acyltransferase (phosphatidylethanolamine, periplasm) | applipoprotein + phosphatidylethanolamine (dihexadecanoyl, n-C16:0) -> 2-Acyl-sn-glycero-3-phosphoethanolamine (n-C16:0) + lipoprotein | periplasm | - | SFV_0670 and SFV_1700 | -
Apolipoprotein N-acyltransferase (phosphatidylglycerol, periplasm) | applipoprotein + Phosphatidylglycerol (dihexadecanoyl, n-C16:0) -> 2-Acyl-sn-glycero-3-phosphoglycerol (n-C16:0) + lipoprotein | periplasm | - | SFV_0670 and SFV_1700 | -
ATP maintenance requirement | H2O + ATP -> Phosphate + H+ + ADP | cytosol | 3.6.1.15, 3.6.1.3, 3.6.1.5 | - | -
Catalase | 2 Hydrogen peroxide -> O2 + 2 H2O | cytosol | 1.11.1.21, 1.11.1.6 | SFV_1488 or SFV_4012 | - Closed in the default model.
Carbamate kinase | Ammonium + CO2 + ATP <-> 2 H+ + Carbamoyl phosphate + ADP | cytosol | 2.7.2.2 | SFV_0479 | -
Choline dehydrogenase | Choline + NAD+ -> H+ + Betaine aldehyde + NADH | cytosol | 1.1.1, 1.1.1.1 | SFV_0322 | -
Betaine-aldehyde dehydrogenase | NAD+ + Betaine aldehyde + H2O -> Glycine betaine + NADH + 2 H+ | cytosol | 1.2.1.8 | SFV_0323 | -
Betaine-aldehyde dehydrogenase | NADP+ + H2O + Betaine aldehyde -> NADPH + Glycine betaine + 2 H+ | cytosol | 1.2.1.8 | SFV_0323 | -
Cyanide sulfurtransferase | Hydrogen cyanide + Thiosulfate -> H+ + Thiocyanate + Sulfite | cytosol | 2.8.1.1 | SFV_3432 | -
DsbA protein reoxidation reaction (aerobic) | periplasmic protein disulfide isomerase I (reduced) [periplasm] + Ubiquinone-8 [cytosol] -> Ubiquinol-8 [cytosol] + periplasmic protein disulfide isomerase I (oxidized) [periplasm] | several | - | SFV_3641 and SFV_1192 | -
DsbA protein reoxidation reaction (anaerobic) | Menaquinone 8 [cytosol] + periplasmic protein disulfide isomerase I (reduced) [periplasm] -> periplasmic protein disulfide isomerase I (oxidized) [periplasm] + Menaquinol 8 [cytosol] | several | - | SFV_3641 and SFV_1192 | -
DsbC:glutathione thiotransferase | protein disulfide isomerase II (oxidized) + 2 Reduced glutathione -> protein disulfide isomerase II (reduced) + Oxidized glutathione | periplasm | - | SFV_2941 | -
DsbD reductase | Reduced thioredoxin + fused thiol:disulfide interchange protein (oxidized) -> fused thiol:disulfide interchange protein (reduced) + Oxidized thioredoxin | cytosol | - | (SFV_4292 and SFV_2645) or (SFV_4292 and SFV_3723) | -
DsbG:glutathione thiotransferase | periplasmic disulfide isomerase/thiol-disulphide oxidase (oxidized) + 2 Reduced glutathione -> periplasmic disulfide isomerase/thiol-disulphide oxidase (reduced) + Oxidized glutathione | periplasm | - | SFV_0558 | -
Flavodoxin reductase (NADPH) | NADPH + 2 flavodoxin semi oxidized -> 2 Flavodoxin reduced + NADP+ + H+ | cytosol | - | (SFV_0647 and SFV_3995) or (SFV_2943 and SFV_3995) | -
Glutaredoxin reductase | 2 Reduced glutathione + glutaredoxin (oxidized) -> glutaredoxin (reduced) + Oxidized glutathione | cytosol | 1.8.4.2 | SFV_1086 or SFV_3921 or SFV_1676 or SFV_0834 | -
Glutathione peridoxase | Hydrogen peroxide + 2 Reduced glutathione -> 2 H2O + Oxidized glutathione | cytosol | 1.11.1.9 | SFV_1513 | -
HCO3 equilibration reaction | H2O + CO2 <-> H+ + Bicarbonate | cytosol | 4.2.1.1 | SFV_0117 | -
Oxamate transcarbamoylase | Oxalureate + Phosphate -> Oxamate + Carbamoyl phosphate | cytosol | 2.1.3.5 | - | -
Phosphonate hydrogenase (periplasm) | H2O + Phosphonate -> H2 + Phosphate | periplasm | - | SFV_0346 | -
Selenophosphate synthase | H2O + Selenide + ATP -> AMP + Selenophosphate + Phosphate | cytosol | 2.7.9.3 | SFV_1453 | -
Superoxide dismutase | 2 H+ + 2 Superoxide anion -> O2 + Hydrogen peroxide | cytosol | 1.15.1.1 | SFV_3587 or SFV_1678 | - Closed in the default model.
Superoxide dismutase | 2 Superoxide anion + 2 H+ -> Hydrogen peroxide + O2 | periplasm | 1.15.1.1 | SFV_1666 | - Closed in the default model.
Hydrogen peroxide reductase (thioredoxin) | Hydrogen peroxide + Reduced thioredoxin -> 2 H2O + Oxidized thioredoxin | cytosol | 1.11.1.15, 1.11.1.16 | (SFV_2525 and SFV_3723) or (SFV_2525 and SFV_2645) or SFV_1513 | -
Uricase | Urate + 2 H2O + O2 -> CO2 + Allantoin + Hydrogen peroxide | cytosol | 1.7.3.3 | - | -
Flavodoxin reductase (NADPH) | NADPH + flavodoxin-oxidized + H+ -> NADP+ + flavodoxin-reduced | cytosol | 1.19.1.1, 1.19.1. | (SFV_0647 and SFV_3995) or (SFV_2943 and SFV_3995) | -